Carbohydrates and related molecules in an organism or community that the file does not name
Subsystem of SRR9206332.asm1 (Gibbons-Lab/2021_microbiome_course_data), a genome-scale metabolic model of an organism or community that the file does not name. It holds 5 reactions and 4 genes.
The model file names no subsystems; reactions are grouped by the subsystem or pathway that their identifiers have in BiGG, VMH, KEGG or MetaCyc, so a group may be only a fragment of its pathway.

1. FORAMD, EC 3.5.1.49
   Formamide + H2O => Formate + Ammonium  (cytosol)

2. Inositol catabolic reactions  lumped
   2-Inosose + ATP => ADP + Dihydroxyacetone phosphate + 2 H+ + Malonate semialdehyde  (cytosol)
   Genes: k141_14_147

3. Alpha N arabinofuranosidase
   Alpha L Arabinan + 3 H2O => 3 L-Arabinose  (extracellular space)
   Genes: k141_45_21

4. B phosphoglucomutase, EC 5.4.2.6
   Beta D glucose 6 phosphate <=> Beta D Glucose 1 phosphate  (cytosol)
   Genes: k141_41_20

5. Succinate dehydrogenase
   Flavin adenine dinucleotide reduced [cytosol] + 2 H+ [extracellular space] + Menaquinone 7 [cytosol] => Flavin adenine dinucleotide oxidized [cytosol] + 2 H+ [cytosol] + Menaquinol 7 [cytosol]
   Genes: k141_3_105